Flavin Biosynthesis (SMP0473605)

Organism: Escherichia coli HS
Category: Metabolite Pathway / Metabolic
Propagated by homology from SMP0001985

Summary
The process of flavin biosynthesis starts with GTP being metabolized by interacting with 3 molecules of water through a GTP cyclohydrolase resulting in a release of formic acid, a pyrophosphate, two hydrog ions and 2,5-diamino-6-(5-phospho-D-ribosylamino)pyrimidin-4(3H)-one or 2,5-Diamino-6-hydroxy-4-(5-phosphoribosylamino)pyrimidine. Either of these compounds interacts with a water molecule and a hydrogen ion through a fused diaminohydroxyphosphoribosylaminopyrimidine deaminase / 5-amino-6-(5-phosphoribosylamino)uracil reductase resulting in an ammonium and 5-amino-6-(5-phospho-D-ribosylamino)uracil. This compound then interacts with a hydrogen ion through a NADPH dependent fused diaminohydroxyphosphoribosylaminopyrimidine deaminase / 5-amino-6-(5-phosphoribosylamino)uracil reductase resulting in the release of a NADP and a 5-amino-6-(5-phospho-D-ribitylamino)uracil. This compound then interacts with a water molecule through a 5-amino-6-(5-phospho-D-ribitylamino)uracil phosphatase resulting in a release of a phosphate, and a 5-amino-6-(D-ribitylamino)uracil. D-ribulose 5-phosphate interacts with a3,4-dihydroxy-2-butanone 4-phosphate synthase resulting in the release of formic acid, a hydrogen ion and 1-deoxy-L-glycero-tetrulose 4-phosphate. A 5-amino-6-(D-ribitylamino)uracil and 1-deoxy-L-glycero-tetrulose 4-phosphate interact through a 6,7-dimethyl-8-ribityllumazine synthase resulting in the release of 2 water molecules, a phosphate, a hydrogen ion and a 6,7-dimethyl-8-(1-D-ribityl)lumazine. The latter compound then interacts with a hydrogen ion through a riboflavin synthase resulting in the release of a riboflavin and a 5-amino-6-(d-ribitylamino)uracil. The riboflavin is then phosphorylated through an ATP dependent riboflavin kinase resulting in the release of a ADP, a hydrogen ion and a FLAVIN MONONUCLEOTIDE. The flavin mononucleotide interad with a hydrogen ion and an ATP through the riboflavin kinase resulting in the release of a pyrophosphate and Flavin Adenine dinucleotide. This compound is then exported into the periplasm through a FMN/FAD exporter.

References
PMID 1665332, PMID 8304099, PMID 9278503, PMID 1406588, PMID 16738553, PMID 2254268, PMID 1379743, PMID 9022701, PMID 9023191, PMID 9097039, PMID 12927541, PMID 2985604, PMID 1630901